AGORA2 Escherichia coli str K 12 substr MG1655: Citric acid cycle
Organism: Escherichia coli str K 12 substr MG1655
22 reactions and 31 genes.

1. aconitase (half-reaction A, Citrate hydro-lyase) (ACONTa), EC 4.2.1.3
   Citrate <-> cis-Aconitate + H2O  (cytosol)
   Genes: 511145.12.peg.120 or 511145.12.peg.1327

2. aconitase (half-reaction B, Isocitrate hydro-lyase) (ACONTb), EC 4.2.1.3
   cis-Aconitate + H2O <-> Isocitrate  (cytosol)
   Genes: 511145.12.peg.120 or 511145.12.peg.1327

3. Isocitrate Dehydrogenase (NADP) (ICDHy), EC 1.1.1.42
   Isocitrate + NADP+ -> 2-Oxoglutarate + CO2 + NADPH  (cytosol)
   Genes: 511145.12.1183_7.peg or 511145.12.1201_7.peg

4. 2-oxoglutarate dehydrogenase (r0163c), EC 1.2.4.2
   2-Oxoglutarate + H+ + Thiamine diphosphate -> 3-Carboxy-1-hydroxypropyl-ThPP + CO2  (cytosol)
   Genes: 511145.12.118_13.peg or 511145.12.756_11.peg or 511145.12.757_12.peg

5. 3-Carboxy-1-hydroxypropyl-ThPP:lipoamide (3CARLPDH), EC 1.2.4.2
   3-Carboxy-1-hydroxypropyl-ThPP + lipoamide <-> S-Succinyldihydrolipoamide + Thiamine diphosphate  (cytosol)
   Genes: 511145.12.118_13.peg or 511145.12.756_11.peg or 511145.12.757_12.peg

6. Isocitrate lyase (ICL), EC 4.1.3.1
   Isocitrate -> glyoxylate + Succinate  (cytosol)
   Genes: 511145.12.4127_41.peg

7. succinate dehydrogenase (SUCD1i)
   FAD + Succinate -> FADH2 + Fumarate  (cytosol)

8. fumarate reductase (FRD2), EC 1.3.99.1
   Fumarate + Menaquinol 8 -> Menaquinone 8 + Succinate  (cytosol)
   Genes: 511145.12.4285_26.peg or 511145.12.4286_24.peg

9. succinate dehydrogenase (irreversible) (menaquinone8) (SUCDimq)
   Menaquinone 8 + Succinate -> Fumarate + Menaquinol 8  (cytosol)
   Genes: 511145.12.751_29.peg or 511145.12.752_33.peg

10. fumarate reductase (FRD3), EC 1.3.99.1
   2-Demethylmenaquinol 8 + Fumarate -> 2-Demethylmenaquinone 8 + Succinate  (cytosol)
   Genes: 511145.12.4285_26.peg or 511145.12.4286_24.peg

11. succinate dehydrogenase (irreversible) (SUCDi), EC 1.3.5.2
   Ubiquinone-8 + Succinate -> Fumarate + Ubiquinol-8  (cytosol)
   Genes: 511145.12.751_29.peg or 511145.12.752_33.peg

12. fumarate reductase (FRD7), EC 1.3.99.1
   Fumarate + Ubiquinol-8 -> Ubiquinone-8 + Succinate  (cytosol)

13. succinyl-CoA synthetase (ADP-forming) (SUCOAS), EC 6.2.1.5
   ATP + CoA + Succinate <-> ADP + phosphate + Succinyl-CoA  (cytosol)
   Genes: 511145.12.758_21.peg or 511145.12.759_20.peg

14. succinyl-CoA:enzyme N6-(dihydrolipoyl)lysine S-succinyltransferase, irreversible (r0556ci)
   dihydrolipoamide + Succinyl-CoA -> S-Succinyldihydrolipoamide + CoA  (cytosol)
   Genes: 511145.12.118_13.peg or 511145.12.756_11.peg or 511145.12.757_12.peg

15. Fumarase (FUM), EC 4.2.1.2
   Fumarate + H2O <-> L-malate  (cytosol)
   Genes: 511145.12.1682_36.peg or 511145.12.1683_34.peg or 511145.12.4253_35.peg or 511145.12.4270_36.peg

16. (S)-Malate:FAD oxidoreductase, irreversible (MALFADOi)
   FAD + L-malate -> FADH2 + Oxaloacetate  (cytosol)
   Genes: 511145.12.peg.2299

17. Malate Dehydrogenase (MDH), EC 1.1.1.299, 1.1.1.37
   L-malate + NAD+ <-> H+ + NADH + Oxaloacetate  (cytosol)
   Genes: 511145.12.3333_38.peg

18. Oxaloacetate synthase, reversible (OAASr), EC 2.3.3.1, 2.3.3.3, 4.1.3.7
   Citrate + CoA + H+ <-> Acetyl-CoA + H2O + Oxaloacetate  (cytosol)
   Genes: 511145.12.750.peg

19. phosphoenolpyruvate carboxykinase (PPCK), EC 4.1.1.49
   ATP + Oxaloacetate -> ADP + CO2 + Phosphoenolpyruvate  (cytosol)

20. malic enzyme (NAD) (ME1), EC 1.1.1.38
   L-malate + NAD+ -> CO2 + NADH + Pyruvate  (cytosol)
   Genes: 511145.12.peg.1546

21. Citrate Lyase (CITL), EC 4.1.3.6
   Citrate -> Acetate + Oxaloacetate  (cytosol)
   Genes: 511145.12.peg.645 and 511145.12.peg.646 and 511145.12.peg.647

22. succinate dehyrdogenase (SUCD4), EC 1.3.99.1
   FADH2 + Ubiquinone-8 <-> FAD + Ubiquinol-8  (cytosol)
   Genes: (511145.12.peg.4287 and 511145.12.peg.4288) or (511145.12.peg.751 and 511145.12.peg.752 and 511145.12.peg.753 and 511145.12.peg.754)

Genes: 511145.12.118_13.peg, 511145.12.756_11.peg, 511145.12.757_12.peg, 511145.12.peg.120, 511145.12.peg.1327, 511145.12.peg.645, 511145.12.peg.646, 511145.12.peg.647, 511145.12.4285_26.peg, 511145.12.4286_24.peg, 511145.12.1682_36.peg, 511145.12.1683_34.peg, 511145.12.4253_35.peg, 511145.12.4270_36.peg, 511145.12.1183_7.peg, 511145.12.1201_7.peg, 511145.12.4127_41.peg, 511145.12.peg.2299, 511145.12.3333_38.peg, 511145.12.peg.1546, 511145.12.750.peg, 511145.12.peg.4287, 511145.12.peg.4288, 511145.12.peg.751, 511145.12.peg.752, 511145.12.peg.753, 511145.12.peg.754, 511145.12.751_29.peg, 511145.12.752_33.peg, 511145.12.758_21.peg, 511145.12.759_20.peg